Cardiolipin Biosynthesis CL(i-13:0/14:0/19:0/24:0) (SMP0677158)

Organism: Rattus norvegicus
Category: Metabolite Pathway / Metabolic
Propagated by homology from SMP0231395

Description
Cardiolipin (CL) is an important component of the inner mitochondrial membrane where it constitutes about 20% of the total lipid composition. It is essential for the optimal function of numerous enzymes that are involved in mitochondrial energy metabolism (Wikipedia). Cardiolipin biosynthesis occurs mainly in the mitochondria, but there also exists an alternative synthesis route for CDP-diacylglycerol that takes place in the endoplasmic reticulum. This second route may supplement this pathway. All membrane-localized enzymes are coloured dark green in the image. First, dihydroxyacetone phosphate (or glycerone phosphate) from glycolysis is used by the cytosolic enzyme glycerol-3-phosphate dehydrogenase [NAD(+)] to synthesize sn-glycerol 3-phosphate. Second, the mitochondrial outer membrane enzyme glycerol-3-phosphate acyltransferase esterifies an acyl-group to the sn-1 position of sn-glycerol 3-phosphate to form 1-acyl-sn-glycerol 3-phosphate (lysophosphatidic acid or LPA). Third, the enzyme 1-acyl-sn-glycerol-3-phosphate acyltransferase converts LPA into phosphatidic acid (PA or 1,2-diacyl-sn-glycerol 3-phosphate) by esterifying an acyl-group to the sn-2 position of the glycerol backbone. PA is then transferred to the inner mitochondrial membrane to continue cardiolipin synthesis. Fourth, magnesium-dependent phosphatidate cytidylyltransferase catalyzes the conversion of PA into CDP-diacylglycerol. Fifth, CDP-diacylglycerol--glycerol-3-phosphate 3-phosphatidyltransferase synthesizes phosphatidylglycerophosphate (PGP). Sixth, phosphatidylglycerophosphatase and protein-tyrosine phosphatase dephosphorylates PGP to form phosphatidylglycerol (PG). Last, cardiolipin synthase catalyzes the synthesis of cardiolipin by transferring a phosphatidyl group from a second CDP-diacylglycerol to PG. It requires a divalent metal cation cofactor.

References
PMID 15057822, PMID 22673903, PMID 15489334, PMID 15632090